Cardiolipin Biosynthesis CL(8:0/11:0/18:0/i-22:0) (SMP0667723)

Organism: Rattus norvegicus
Category: Metabolite Pathway / Metabolic
Propagated by homology from SMP0226806

Description
Cardiolipin (CL) is an important component of the inner mitochondrial membrane where it constitutes about 20% of the total lipid composition. It is essential for the optimal function of numerous enzymes that are involved in mitochondrial energy metabolism (Wikipedia). Cardiolipin biosynthesis occurs mainly in the mitochondria, but there also exists an alternative synthesis route for CDP-diacylglycerol that takes place in the endoplasmic reticulum. This second route may supplement this pathway. All membrane-localized enzymes are coloured dark green in the image. First, dihydroxyacetone phosphate (or glycerone phosphate) from glycolysis is used by the cytosolic enzyme glycerol-3-phosphate dehydrogenase [NAD(+)] to synthesize sn-glycerol 3-phosphate. Second, the mitochondrial outer membrane enzyme glycerol-3-phosphate acyltransferase esterifies an acyl-group to the sn-1 position of sn-glycerol 3-phosphate to form 1-acyl-sn-glycerol 3-phosphate (lysophosphatidic acid or LPA). Third, the enzyme 1-acyl-sn-glycerol-3-phosphate acyltransferase converts LPA into phosphatidic acid (PA or 1,2-diacyl-sn-glycerol 3-phosphate) by esterifying an acyl-group to the sn-2 position of the glycerol backbone. PA is then transferred to the inner mitochondrial membrane to continue cardiolipin synthesis. Fourth, magnesium-dependent phosphatidate cytidylyltransferase catalyzes the conversion of PA into CDP-diacylglycerol. Fifth, CDP-diacylglycerol--glycerol-3-phosphate 3-phosphatidyltransferase synthesizes phosphatidylglycerophosphate (PGP). Sixth, phosphatidylglycerophosphatase and protein-tyrosine phosphatase dephosphorylates PGP to form phosphatidylglycerol (PG). Last, cardiolipin synthase catalyzes the synthesis of cardiolipin by transferring a phosphatidyl group from a second CDP-diacylglycerol to PG. It requires a divalent metal cation cofactor.

References
PMID 15057822, PMID 22673903, PMID 15489334, PMID 15632090